Nucleotide interconversion in Bifidobacterium longum DJO10A
Subsystem of AGORA 1.03 Bifidobacterium longum DJO10A, a genome-scale metabolic model of Bifidobacterium longum DJO10A. It holds 55 reactions and 21 genes.

1. 2,3-Cyclic UMP 3-nucleotidohydrolase
   2,3-cyclic UMP(1-) + H2O → 3-UMP(2-) + H+  (cytosol)
   Genes: 6666666.58915.peg.56

2. 2,3-Cyclic CMP 3-nucleotidohydrolase
   2,3-Cyclic CMP + H2O → 3-cmp + H+  (cytosol)
   Genes: 6666666.58915.peg.56

3. 2,3-Cyclic AMP 3-nucleotidohydrolase
   2,3-Cyclic AMP + H2O → 3-AMP(2-) + H+  (cytosol)
   Genes: 6666666.58915.peg.56

4. 2,3-Cyclic GMP 3-nucleotidohydrolase
   2,3-Cyclic GMP + H2O → 3-GMP + H+  (cytosol)
   Genes: 6666666.58915.peg.56

5. Adenylate Kinase, EC 2.7.4.3
   AMP + ATP ⇌ 2 ADP  (cytosol)
   Genes: 6666666.58915.peg.1789

6. adenylate kinase (Inorganic triphosphate), EC 2.7.4.3
   AMP + triphosphate(5-) ⇌ ADP + Diphosphate  (cytosol)
   Genes: 6666666.58915.peg.1789

7. Adentylate Kinase (GTP), EC 2.7.4.10, 2.7.4.4
   AMP + GTP ⇌ ADP + GDP  (cytosol)
   Genes: 6666666.58915.peg.1789

8. Adenylate Cyclase, EC 4.6.1.1
   ATP → 3,5-cyclic AMP(1-) + Diphosphate  (cytosol)
   Genes: 6666666.58915.peg.1424

9. ADPribose Diphosphatase, EC 3.6.1.13
   ADPribose + H2O → AMP + 2 H+ + alpha-D-Ribose 5-phosphate  (cytosol)
   Genes: 6666666.58915.peg.775

10. Adenylosuccinate Synthase, EC 6.3.4.4
   L-aspartate(1-) + GTP + IMP → N6-(1,2-Dicarboxyethyl)-AMP + GDP + 2 H+ + phosphate  (cytosol)
   Genes: 6666666.58915.peg.1393

11. 3, 5-Bisphosphate Nucleotidase, EC 3.1.3.7, 3.1.3.97
   H2O + adenosine 3,5-bismonophosphate(4-) → AMP + phosphate  (cytosol)

12. Cytidine hydrolase, EC 3.2.2.3, 3.2.2.8
   Cytidine + H2O → cytosine + D-ribose  (cytosol)

13. Deoxyguanylate Kinase (dGMP:ATP), EC 2.7.4.12, 2.7.4.13, 2.7.4.8
   ATP + dGMP ⇌ ADP + dGDP  (cytosol)
   Genes: 6666666.58915.peg.108

14. adenylate kinase (dGTP)
   AMP + dGTP ⇌ ADP + dGDP  (cytosol)
   Genes: 6666666.58915.peg.1789

15. Nucleoside-Diphosphate Kinase (ATP:dGDP), EC 2.7.4.6
   ATP + dGDP ⇌ ADP + dGTP  (cytosol)

16. IMP Dehydrogenase, EC 1.1.1.205
   H2O + IMP + NAD+ → H+ + NADH + Xanthosine 5-phosphate  (cytosol)
   Genes: 205913.11.peg.1981 or 205913.11.peg.65 or 6666666.58915.peg.1957

17. GMP Synthase, EC 6.3.5.2
   ATP + L-glutamine + H2O + Xanthosine 5-phosphate → AMP + L-glutamate(1-) + GMP + 2 H+ + Diphosphate  (cytosol)
   Genes: 6666666.58915.peg.739

18. Guanylate Kinase (GMP:ATP), EC 2.7.4.8
   ATP + GMP ⇌ ADP + GDP  (cytosol)
   Genes: 6666666.58915.peg.108

19. guanylate kinase (GMPdATP), EC 2.7.4.8
   dATP + GMP ⇌ dADP + GDP  (cytosol)
   Genes: 6666666.58915.peg.108

20. adenylate kinase (dATP)
   AMP + dATP ⇌ ADP + dADP  (cytosol)
   Genes: 6666666.58915.peg.1789

21. Nucleoside-Diphosphate Kinase (ATP:dADP), EC 2.7.4.6
   ATP + dADP ⇌ ADP + dATP  (cytosol)

22. ATP:AMP Phosphotransferase Ec:2.7.4.11
   ATP + dAMP(2-) ⇌ ADP + dADP  (cytosol)
   Genes: 6666666.58915.peg.1789

23. 5-Nucleotidase (GMP), EC 3.1.3.5
   GMP + H2O → Guanosine + phosphate  (cytosol)
   Genes: 6666666.58915.peg.32 or 6666666.58915.peg.56

24. Guanosine ribohydrolase, EC 3.2.2.1, 3.2.2.8
   Guanosine + H2O → Guanine + D-ribose  (cytosol)
   Genes: 6666666.58915.peg.141 or 6666666.58915.peg.1102

25. 5-Nucleotidase (XMP), EC 3.1.3.5
   H2O + Xanthosine 5-phosphate → phosphate + xanthosine  (cytosol)
   Genes: 6666666.58915.peg.32 or 6666666.58915.peg.56

26. Xanthosine hydrolase, EC 3.2.2.1
   H2O + xanthosine → D-ribose + Xanthine  (cytosol)
   Genes: 6666666.58915.peg.141 or 6666666.58915.peg.1102

27. Inosine hydrolase, EC 3.2.2.1, 3.2.2.2, 3.2.2.8
   H2O + Inosine → Hypoxanthine + D-ribose  (cytosol)
   Genes: 6666666.58915.peg.141 or 6666666.58915.peg.1102

28. Nucleoside-Diphosphate Kinase (ATP:GDP), EC 2.7.4.6
   ATP + GDP ⇌ ADP + GTP  (cytosol)

29. Nucleoside-Diphosphate Kinase (ATP:UDP), EC 2.7.4.6
   ATP + UDP ⇌ ADP + UTP  (cytosol)

30. CTP Synthase (NH3), EC 6.3.4.2
   ATP + Ammonium + UTP → ADP + CTP + 2 H+ + phosphate  (cytosol)
   Genes: 6666666.58915.peg.641

31. adenylate kinase (CTP)
   AMP + CTP ⇌ ADP + CDP  (cytosol)
   Genes: 6666666.58915.peg.1789

32. Nucleoside-Diphosphate Kinase (ATP:CDP), EC 2.7.4.6
   ATP + CDP ⇌ ADP + CTP  (cytosol)

33. ribonucleoside-triphosphate reductase (CTP), EC 1.17.4.2
   CTP + Reduced thioredoxin → dCTP + H2O + Oxidized thioredoxin  (cytosol)
   Genes: 6666666.58915.peg.1988

34. adenylate kinase (dCTP)
   AMP + dCTP ⇌ ADP + dCDP  (cytosol)
   Genes: 6666666.58915.peg.1789

35. Nucleoside-Diphosphate Kinase (ATP:dCDP), EC 2.7.4.6
   ATP + dCDP ⇌ ADP + dCTP  (cytosol)

36. Ribonucleoside-Diphosphate Reductase (CDP), EC 1.17.4.1
   CDP + Reduced thioredoxin → dCDP + H2O + Oxidized thioredoxin  (cytosol)
   Genes: 6666666.58915.peg.1510 and 6666666.58915.peg.1509 and 6666666.58915.peg.1511

37. ribonucleoside-triphosphate reductase (UTP), EC 1.17.4.2
   Reduced thioredoxin + UTP → dUTP + H2O + Oxidized thioredoxin  (cytosol)
   Genes: 6666666.58915.peg.1988

38. adenylate kinase (dUTP)
   AMP + dUTP ⇌ ADP + dUDP  (cytosol)
   Genes: 6666666.58915.peg.1789

39. Nucleoside-Diphosphate Kinase (ATP:dUDP), EC 2.7.4.6
   ATP + dUDP ⇌ ADP + dUTP  (cytosol)

40. ATP:dUMP Phosphotransferase
   ATP + dUMP ⇌ ADP + dUDP  (cytosol)
   Genes: 6666666.58915.peg.433

41. Uridine triphosphate:AMP phosphotransferase
   AMP + UTP ⇌ ADP + UDP  (cytosol)
   Genes: 6666666.58915.peg.1789

42. Nucleoside-Diphosphate Kinase (ATP:IDP), EC 2.7.4.6
   ATP + IDP(3-) ⇌ ADP + ITP(3-)  (cytosol)

43. 5-Nucleotidase (dAMP), EC 3.1.3.5, 3.1.3.89
   dAMP(2-) + H2O → 2-deoxyadenosine + phosphate  (cytosol)
   Genes: 6666666.58915.peg.32 or 6666666.58915.peg.56

44. 5-Nucleotidase (AMP), EC 3.1.3.5
   AMP + H2O → Adenosine + phosphate  (cytosol)
   Genes: 6666666.58915.peg.32 or 6666666.58915.peg.56

45. 5-Nucleotidase (dGMP), EC 3.1.3.5, 3.1.3.89
   dGMP + H2O → Deoxyguanosine + phosphate  (cytosol)
   Genes: 6666666.58915.peg.32 or 6666666.58915.peg.56

46. Ribonucleoside-Diphosphate Reductase (ADP), EC 1.17.4.1
   ADP + Reduced thioredoxin → dADP + H2O + Oxidized thioredoxin  (cytosol)
   Genes: 6666666.58915.peg.1510 and 6666666.58915.peg.1509 and 6666666.58915.peg.1511

47. Ribonucleoside-Diphosphate Reductase (GDP), EC 1.17.4.1
   GDP + Reduced thioredoxin → dGDP + H2O + Oxidized thioredoxin  (cytosol)
   Genes: 6666666.58915.peg.1510 and 6666666.58915.peg.1509 and 6666666.58915.peg.1511

48. Ribonucleoside-Diphosphate Reductase (UDP), EC 1.17.4.1
   Reduced thioredoxin + UDP → dUDP + H2O + Oxidized thioredoxin  (cytosol)
   Genes: 6666666.58915.peg.1510 and 6666666.58915.peg.1509 and 6666666.58915.peg.1511

49. ribonucleoside-triphosphate reductase (ATP), EC 1.17.4.2
   ATP + Reduced thioredoxin → dATP + H2O + Oxidized thioredoxin  (cytosol)
   Genes: 6666666.58915.peg.1988

50. ribonucleoside-triphosphate reductase (GTP), EC 1.17.4.2
   GTP + Reduced thioredoxin → dGTP + H2O + Oxidized thioredoxin  (cytosol)
   Genes: 6666666.58915.peg.1988

51. Thymidylate Synthase, EC 2.1.1.45
   dUMP + 5,10-Methylenetetrahydrofolate → 7,8-Dihydrofolate + dTMP  (cytosol)
   Genes: 6666666.58915.peg.1850

52. DTMP Kinase, EC 2.7.4.12, 2.7.4.13, 2.7.4.9
   ATP + dTMP → ADP + dTDP  (cytosol)
   Genes: 6666666.58915.peg.1318

53. adenylate kinase (dTTP)
   AMP + dTTP ⇌ ADP + dTDP  (cytosol)
   Genes: 6666666.58915.peg.1789

54. Nucleoside-Diphosphate Kinase (ATP:dTDP), EC 2.7.4.6
   ATP + dTDP ⇌ ADP + dTTP  (cytosol)

55. UMP Kinase, EC 2.7.4.14, 2.7.4.22, 2.7.4.4
   ATP + UMP ⇌ ADP + UDP  (cytosol)